Pyrimidine metabolism in an organism or community that the file does not name
Subsystem of Bdivergens1802A (maureencarey/paradigm), a genome-scale metabolic model of an organism or community that the file does not name. It holds 4 reactions and 4 genes.
The model file names no subsystems; reactions are grouped by the subsystem or pathway that their identifiers have in BiGG, VMH, KEGG or MetaCyc, so a group may be only a fragment of its pathway.

1. Pyruvate kinase(5), EC 2.7.1.40
   H+ + IDP + Phosphoenolpyruvate → ITP + Pyruvate  (cytoplasm)
   Genes: Bdiv_017200-t42_1-p1
   KEGG R00724; MetaNetX MNXR103374

2. Aspartate carbamoyltransferase, cytosol, EC 2.1.3.2
   L-Aspartate + Carbamoyl phosphate → N-Carbamoyl-L-aspartate + Phosphate  (cytoplasm)
   Genes: Bdiv_001940-t42_1-p1
   Rhea 20016, 20014; KEGG R01397; MetaNetX MNXR96080

3. Dihydroorotase, EC 3.5.2.3
   N-Carbamoyl-L-aspartate → (S)-Dihydroorotate + H2O + H+  (cytoplasm)
   Genes: Bdiv_031760c-t42_1-p1
   Rhea 24298, 24297; KEGG R01993; MetaNetX MNXR97428

4. Dihydroorotate oxidase, mitochondria, EC 1.3.99.11
   (S)-Dihydroorotate + H+ + O2 → Hydrogen peroxide + Orotate  (cytoplasm)
   Genes: Bdiv_014940-t42_1-p1
   Rhea 15442, 15444; MetaNetX MNXR97426

Genes: Bdiv_017200-t42_1-p1, Bdiv_001940-t42_1-p1, Bdiv_031760c-t42_1-p1, Bdiv_014940-t42_1-p1